83554.74 (emmamglass/PATHGENN): Chlorocyclohexane and chlorobenzene degradation
Organism: Chlamydia psittaci
5 reactions and 2 genes.
The model file names no subsystems; reactions are grouped by the subsystem or pathway that their identifiers have in BiGG, VMH, KEGG or MetaCyc, so a group may be only a fragment of its pathway.
The model names genes by KEGG entries, such as sch:Sphch_3461. These are probably homologs, not this organism's own genes.

- PCP + 2 NADPH + O2 + H+ ⇌ Cl- + Tetrachlorohydroquinone + H2O + 2 NADP in the cytosol. Pentachlorophenol,Nadph:Oxygen Oxidoreductase (Hydroxylating, Dechloronating) (EC 1.14.13.50), encoded by sch:Sphch_3461.
- 2,4,5-Trichloro-2,5-cyclohexadiene-1-ol + H2O ⇌ 2,5-Dichloro-2,5-cyclohexadiene-1,4-diol + H+ + Cl- in the cytosol. LINB2-RXN (EC 3.8.1.5), encoded by dia:Dtpsy_1592.
- 1,3,4,6-Tetrachloro-1,4-cyclohexadiene + H2O ⇌ H+ + Cl- + 2,4,5-Trichloro-2,5-cyclohexadiene-1-ol in the cytosol. 1,3,4,6-Tetrachloro-1,4-cyclohexadiene chlorohydrolase (EC 3.8.1.5), encoded by dia:Dtpsy_1592.
- beta-BHC + H2O ⇌ beta-2,3,4,5,6-Pentachlorocyclohexanol + H+ + Cl- in the cytosol. beta-hexachlorocyclohexane halidohydrolase (EC 3.8.1.5), encoded by dia:Dtpsy_1592.
- H2O + beta-2,3,4,5,6-Pentachlorocyclohexanol ⇌ beta-2,3,5,6-Tetrachloro-1,4-cyclohexanediol + H+ + Cl- in the cytosol. beta-2,3,4,5,6-Pentachlorocyclohexanol halidohydrolase (EC 3.8.1.5), encoded by dia:Dtpsy_1592.

Genes: sch:Sphch_3461, dia:Dtpsy_1592